Oxidative Phosphorylation in an organism or community that the file does not name
Subsystem of Empty model structure (qLSLab/integrate), a genome-scale metabolic model of an organism or community that the file does not name. It holds 4 reactions and 49 genes.
The model file names no subsystems; reactions are grouped by the subsystem or pathway that their identifiers have in BiGG, VMH, KEGG or MetaCyc, so a group may be only a fragment of its pathway.

- FADH2m + ubiquinonem -> FADm + ubiquinolm in the mitochondrium. Complex2, encoded by G_ENSG00000171503 and G_ENSG00000105379 and G_ENSG00000140374.
- 2 ferricytochromeCm [mitochondrium] + 2 Hm [mitochondrium] + ubiquinolm [mitochondrium] -> 2 ferrocytochromeCm [mitochondrium] + 4 Hc [cytosol] + ubiquinonem [mitochondrium]. Complex3, encoded by G_ENSG00000010256 and G_ENSG00000127540 and G_ENSG00000140740 and G_ENSG00000156467 and G_ENSG00000164405 and G_ENSG00000169021 and G_ENSG00000173660 and G_ENSG00000179091 and G_ENSG00000184076 and G_ENSG00000198727.
- 4 ferrocytochromeCm [mitochondrium] + 8 Hm [mitochondrium] + O2m [mitochondrium] -> 4 ferricytochromeCm [mitochondrium] + 2 H2Om [mitochondrium] + 4 Hc [cytosol]. Complex4, encoded by G_ENSG00000127184 and G_ENSG00000135940 and G_ENSG00000164919 and G_ENSG00000178741 and G_ENSG00000198712 and G_ENSG00000198804 and G_ENSG00000198938 and (G_ENSG00000111775 or G_ENSG00000156885) and (G_ENSG00000112695 or G_ENSG00000161281) and (G_ENSG00000126267 or G_ENSG00000160471) and (G_ENSG00000131055 or G_ENSG00000131143) and (G_ENSG00000131174 or G_ENSG00000170516) and (G_ENSG00000176340 or G_ENSG00000187581).
- ADPm [mitochondrium] + 4 Hc [cytosol] + Pim [mitochondrium] -> ATPm [mitochondrium] + H2Om [mitochondrium] + 3 Hm [mitochondrium]. ATPsynthase, encoded by G_ENSG00000099624 and G_ENSG00000110955 and G_ENSG00000116459 and G_ENSG00000124172 and G_ENSG00000152234 and G_ENSG00000154723 and G_ENSG00000165629 and G_ENSG00000167283 and G_ENSG00000167863 and G_ENSG00000169020 and G_ENSG00000198899 and G_ENSG00000228253 and G_ENSG00000241468 and G_ENSG00000241837 and (G_ENSG00000135390 or G_ENSG00000154518 or G_ENSG00000159199).